output_orthofinder_from_LF82 (PaulineGHG/aucomana): L-proline biosynthesis I
Organism: an organism or community that the file does not name
3 reactions and 3 genes.

1. glutamate 5-kinase
   L-glutamate + ATP -> γ-L-glutamyl 5-phosphate + ADP  (cytosol)
   Genes: UTI89_C0283

2. Gamma-glutamyl phosphate reductase
   γ-L-glutamyl 5-phosphate + NADPH + H+ -> NADP+ + L-glutamate-5-semialdehyde + phosphate  (cytosol)
   Genes: UTI89_C0284

3. Pyrroline-5-carboxylate reductase
   (S)-1-pyrroline-5-carboxylate + NAD(P)H + 2 H+ -> L-proline + NAD(P)+  (cytosol)
   Genes: UTI89_C0405